Path2Models BMID000000140244: Aminoacyl-tRNA biosynthesis
Organism: Rhodobacter sphaeroides (strain KD131 / KCTC 12085)
26 reactions and 53 genes.
The model assigns no subsystems; reactions are grouped by the KEGG pathway of their KEGG reaction, so a group may be only a fragment of its pathway. Arrows are two-way because the pipeline did not curate directions.

1. 10-Formyltetrahydrofolate:L-methionyl-tRNA N-formyltransferase, EC 2.1.2.9
   (6S)-5,6,7,8-tetrahydrofolate + N-formylmethionyl-tRNA(fMet) ⇌ 10-formyltetrahydrofolate(2-) + Met-tRNA(Met)  (intracellular)
   Genes: RSKD131_2248
   KEGG R03940

2. L-Methionine:tRNAMet ligase (AMP-forming), EC 6.1.1.10
   H(+) + diphosphate(3-) + AMP + Met-tRNA(Met) ⇌ ATP + L-methionine zwitterion + tRNA(Met)  (intracellular)
   Genes: RSKD131_1760 or MetaCyc_GH1P_1783_MONOMER
   KEGG R03659

3. L-Cysteine:tRNA(Cys) ligase (AMP-forming), EC 6.1.1.16
   H(+) + ATP + L-cysteine zwitterion + tRNA(Cys) ⇌ diphosphate(3-) + AMP + L-cysteinyl-tRNA(Cys)  (intracellular)
   Genes: RSKD131_1040 or MetaCyc_GH1P_1049_MONOMER
   KEGG R03650

4. L-glutamate:tRNA(Glu) ligase (AMP-forming), EC 6.1.1.17, 6.1.1.24
   ATP + L-glutamate + tRNA(Glu) ⇌ diphosphate(3-) + AMP + L-glutamyl-tRNA(Glu)  (intracellular)
   Genes: RSKD131_0297 or RSKD131_2160 or MetaCyc_GH1P_300_MONOMER or MetaCyc_GH1P_948_MONOMER or MetaCyc_GH1P_2187_MONOMER
   KEGG R05578

5. Glu-tRNA(Gln):L-glutamine amido-ligase(ADP-forming), EC 6.3.5.7
   H2O + ATP + L-glutamine zwitterion + L-glutamyl-tRNA(Glu) ⇌ 2 H(+) + ADP + L-glutamate + Gln-tRNA(Gln) + phosphate  (intracellular)
   Genes: RSKD131_0288 or RSKD131_0590 or RSKD131_0591 or RSKD131_2885 or MetaCyc_GH1P_291_MONOMER or MetaCyc_GH1P_597_MONOMER or MetaCyc_GH1P_598_MONOMER
   KEGG R03905

6. L-Glutamine:tRNA(Gln) ligase (AMP-forming), EC 6.1.1.18
   H(+) + diphosphate(3-) + AMP + Gln-tRNA(Gln) ⇌ ATP + L-glutamine zwitterion + tRNA(Gln)  (intracellular)
   KEGG R03652

7. Asp-tRNA(Asn):L-glutamine amido-ligase (ADP-forming), EC 6.3.5.6
   H2O + ATP + L-glutamine zwitterion + L-aspartyl-tRNA(Asn) ⇌ 2 H(+) + ADP + L-glutamate + Asn-tRNA(Asn) + phosphate  (intracellular)
   Genes: RSKD131_0288 or RSKD131_0590 or RSKD131_0591 or RSKD131_2885
   KEGG R04212

8. L-Asparagine:tRNA(Asn) ligase (AMP-forming), EC 6.1.1.22
   H(+) + diphosphate(3-) + AMP + Asn-tRNA(Asn) ⇌ L-asparagine zwitterion + ATP + tRNA(Asn)  (intracellular)
   KEGG R03648

9. L-Glutamate:tRNA(Gln) ligase (AMP-forming), EC 6.1.1.24
   H(+) + ATP + tRNA(Gln) + L-glutamate ⇌ diphosphate(3-) + AMP + L-glutamyl-tRNA(Glu)  (intracellular)
   Genes: MetaCyc_GH1P_300_MONOMER
   KEGG R03651

10. L-Isoleucine:tRNA(Ile) ligase (AMP-forming), EC 6.1.1.5
   H(+) + diphosphate(3-) + AMP + L-isoleucyl-tRNA(Ile) ⇌ L-isoleucine zwitterion + ATP + tRNA(Ile)  (intracellular)
   Genes: RSKD131_1907 or MetaCyc_GH1P_1930_MONOMER
   KEGG R03656

11. L-Histidine:tRNA(His) ligase (AMP-forming), EC 6.1.1.21
   H(+) + diphosphate(3-) + AMP + L-histidyl-tRNA(His) ⇌ L-histidine zwitterion + ATP + tRNA(His)  (intracellular)
   Genes: RSKD131_3719 or MetaCyc_GH1P_3773_MONOMER
   KEGG R03655

12. L-Phenylalanine:tRNA(Ala) ligase (AMP-forming), EC 6.1.1.20
   H(+) + diphosphate(3-) + AMP + L-phenylalanyl-tRNA(Phe) ⇌ ATP + tRNA(Phe) + L-phenylalanine  (intracellular)
   Genes: RSKD131_0060 or RSKD131_0063 or MetaCyc_GH1P_60_MONOMER or MetaCyc_GH1P_63_MONOMER
   KEGG R03660

13. L-Arginine:tRNA(Arg) ligase (AMP-forming), EC 6.1.1.19
   2 H(+) + diphosphate(3-) + AMP + Arg-tRNA(Arg) ⇌ ATP + L-argininium(1+) + tRNA(Arg)  (intracellular)
   Genes: RSKD131_1262 or MetaCyc_GH1P_1276_MONOMER
   KEGG R03646

14. glycine:tRNA(Gly) ligase (AMP-forming), EC 6.1.1.14
   H(+) + diphosphate(3-) + AMP + glycyl-tRNA(Gly) ⇌ glycine + ATP + tRNA(Gly)  (intracellular)
   Genes: RSKD131_0164 or RSKD131_0167 or MetaCyc_GH1P_164_MONOMER or MetaCyc_GH1P_167_MONOMER
   KEGG R03654

15. L-Aspartate:tRNA(Asp) ligase (AMP-forming), EC 6.1.1.12, 6.1.1.23
   ATP + L-aspartate(1-) + tRNA(Asp) ⇌ diphosphate(3-) + AMP + L-aspartyl-tRNA(Asn)  (intracellular)
   Genes: RSKD131_2178 or MetaCyc_GH1P_2205_MONOMER
   KEGG R05577

16. L-Serine:tRNA(Ser) ligase (AMP-forming), EC 6.1.1.11
   H(+) + diphosphate(3-) + AMP + L-seryl-tRNA(Ser) ⇌ ATP + L-serine + tRNA(Ser)  (intracellular)
   Genes: RSKD131_0097 or MetaCyc_GH1P_97_MONOMER
   KEGG R03662

17. L-serine:tRNASec ligase (AMP-forming), EC 6.1.1.11
   H(+) + ATP + L-serine + tRNA(Sec) ⇌ diphosphate(3-) + AMP + L-seryl-tRNA(Sec)  (intracellular)
   Genes: RSKD131_0097 or MetaCyc_GH1P_97_MONOMER
   KEGG R08218

18. L-Valine:tRNAVal ligase (AMP-forming), EC 6.1.1.9
   H(+) + diphosphate(3-) + AMP + L-valyl-tRNA(Val) ⇌ L-valine zwitterion + ATP + tRNA(Val)  (intracellular)
   Genes: RSKD131_0291 or MetaCyc_GH1P_294_MONOMER
   KEGG R03665

19. L-Alanine:tRNA(Ala) ligase (AMP-forming), EC 6.1.1.7
   H(+) + diphosphate(3-) + AMP + Ala-tRNA(Ala) ⇌ ATP + L-alanine zwitterion + tRNA(Ala)  (intracellular)
   Genes: RSKD131_1783 or MetaCyc_GH1P_1806_MONOMER
   KEGG R03038

20. L-Lysine:tRNALys ligase (AMP-forming), EC 6.1.1.6
   H(+) + ATP + L-lysinium(1+) + MNXM95609 ⇌ diphosphate(3-) + AMP + L-lysyl-tRNA(Lys)  (intracellular)
   Genes: RSKD131_1811 or RSKD131_1925 or MetaCyc_GH1P_1834_MONOMER or MetaCyc_GH1P_1948_MONOMER
   KEGG R03658

21. L-Leucine:tRNA(Leu) ligase (AMP-forming), EC 6.1.1.4
   H(+) + diphosphate(3-) + AMP + Leu-tRNA(Leu) ⇌ L-leucine zwitterion + ATP + tRNA(Leu)  (intracellular)
   Genes: RSKD131_2209 or MetaCyc_GH1P_2236_MONOMER
   KEGG R03657

22. L-Threonine:tRNA(Thr) ligase (AMP-forming), EC 6.1.1.3
   H(+) + diphosphate(3-) + AMP + L-threonyl-tRNA(Thr) ⇌ L-threonine zwitterion + ATP + tRNA(Thr)  (intracellular)
   Genes: RSKD131_1714 or MetaCyc_GH1P_1736_MONOMER
   KEGG R03663

23. L-Tryptophan -tRNA(Trp) ligase (AMP-forming), EC 6.1.1.2
   H(+) + diphosphate(3-) + AMP + L-tryptophyl-tRNA(Trp) ⇌ ATP + tRNA(Trp) + L-tryptophan zwitterion  (intracellular)
   Genes: RSKD131_0112 or MetaCyc_GH1P_112_MONOMER
   KEGG R03664

24. L-Tyrosine:tRNA(Tyr) ligase (AMP-forming), EC 6.1.1.1
   H(+) + diphosphate(3-) + AMP + L-tyrosyl-tRNA(Tyr) ⇌ ATP + L-tyrosine zwitterion + tRNA(Tyr)  (intracellular)
   Genes: RSKD131_0807 or MetaCyc_GH1P_815_MONOMER
   KEGG R02918

25. L-proline:tRNA(Pro) ligase (AMP-forming), EC 6.1.1.15
   H(+) + diphosphate(3-) + AMP + L-prolyl-tRNA(Pro) ⇌ L-proline + ATP + tRNA(Pro)  (intracellular)
   Genes: RSKD131_2138 or MetaCyc_GH1P_2165_MONOMER
   KEGG R03661

26. selenophosphate:L-seryl-tRNASec selenium transferase, EC 2.9.1.1
   H(+) + phosphate + L-selenocysteinyl-tRNA(Sec) ⇌ selenophosphate + L-seryl-tRNA(Sec)  (intracellular)
   KEGG R08219

Genes: RSKD131_2248, RSKD131_0297, RSKD131_2160, MetaCyc_GH1P_300_MONOMER, MetaCyc_GH1P_948_MONOMER, MetaCyc_GH1P_2187_MONOMER, RSKD131_1907, MetaCyc_GH1P_1930_MONOMER, RSKD131_3719, MetaCyc_GH1P_3773_MONOMER, RSKD131_0060, RSKD131_0063, MetaCyc_GH1P_60_MONOMER, MetaCyc_GH1P_63_MONOMER, RSKD131_1262, MetaCyc_GH1P_1276_MONOMER, RSKD131_1040, MetaCyc_GH1P_1049_MONOMER, RSKD131_0164, RSKD131_0167, MetaCyc_GH1P_164_MONOMER, MetaCyc_GH1P_167_MONOMER, RSKD131_2178, MetaCyc_GH1P_2205_MONOMER, RSKD131_0097, MetaCyc_GH1P_97_MONOMER, RSKD131_1760, MetaCyc_GH1P_1783_MONOMER, RSKD131_0291, MetaCyc_GH1P_294_MONOMER, RSKD131_1783, MetaCyc_GH1P_1806_MONOMER, RSKD131_1811, RSKD131_1925, MetaCyc_GH1P_1834_MONOMER, MetaCyc_GH1P_1948_MONOMER, RSKD131_2209, MetaCyc_GH1P_2236_MONOMER, RSKD131_1714, MetaCyc_GH1P_1736_MONOMER, RSKD131_0112, MetaCyc_GH1P_112_MONOMER, RSKD131_0807, MetaCyc_GH1P_815_MONOMER, RSKD131_2138, MetaCyc_GH1P_2165_MONOMER, RSKD131_0288, RSKD131_0590, RSKD131_0591, RSKD131_2885, MetaCyc_GH1P_291_MONOMER, MetaCyc_GH1P_597_MONOMER, MetaCyc_GH1P_598_MONOMER